Model Exported from COBRA Toolbox (SBRCNottingham/CnecatorGSM): superpathway of unsaturated fatty acids biosynthesis (E. coli)
Organism: Cupriavidus necator H16
3 reactions and 5 genes.
The model file names no subsystems; reactions are grouped by the subsystem or pathway that their identifiers have in BiGG, VMH, KEGG or MetaCyc, so a group may be only a fragment of its pathway.

- NADH + H+ + M Trans D3 cis D5 tridecenoyl ACPs → NAD+ + M Cis Delta5 tridecenoyl ACPs in the cytosol. RXN0-2145_odd, encoded by PHG261 or fabI1 [H16_A2410] or fabI2 [H16_B1629].
- M MALONYL ACP + M Cis delta 3 decenoyl ACPs + H+ → CO2 + M ACP + M b Keto cis D5 dodecenoyl ACPs in the cytosol. RXN0-2141, encoded by fabB [H16_B1667] or fabF [H16_A2565].
- NADH + M Trans D3 cis D5 dodecenoyl ACPs + H+ → NAD+ + M Cis Delta5 dodecenoyl ACPs in the cytosol. RXN0-2145, encoded by PHG261 or fabI1 [H16_A2410] or fabI2 [H16_B1629].

Genes: PHG261, fabI1, fabI2, fabB, fabF